Cardiolipin Biosynthesis CL(a-13:0/i-19:0/a-17:0/a-13:0)[rac] (SMP0523914)

Organism: Mus musculus
Category: Metabolite Pathway / Metabolic

Description:
Cardiolipin (CL) is an important component of the inner mitochondrial membrane where it constitutes about 20% of the total lipid composition. It is essential for the optimal function of numerous enzymes that are involved in mitochondrial energy metabolism (Wikipedia). Cardiolipin biosynthesis occurs mainly in the mitochondria, but there also exists an alternative synthesis route for CDP-diacylglycerol that takes place in the endoplasmic reticulum. This second route may supplement this pathway. All membrane-localized enzymes are coloured dark green in the image. First, dihydroxyacetone phosphate (or glycerone phosphate) from glycolysis is used by the cytosolic enzyme glycerol-3-phosphate dehydrogenase [NAD(+)] to synthesize sn-glycerol 3-phosphate. Second, the mitochondrial outer membrane enzyme glycerol-3-phosphate acyltransferase esterifies an acyl-group to the sn-1 position of sn-glycerol 3-phosphate to form 1-acyl-sn-glycerol 3-phosphate (lysophosphatidic acid or LPA). Third, the enzyme 1-acyl-sn-glycerol-3-phosphate acyltransferase converts LPA into phosphatidic acid (PA or 1,2-diacyl-sn-glycerol 3-phosphate) by esterifying an acyl-group to the sn-2 position of the glycerol backbone. PA is then transferred to the inner mitochondrial membrane to continue cardiolipin synthesis. Fourth, magnesium-dependent phosphatidate cytidylyltransferase catalyzes the conversion of PA into CDP-diacylglycerol. Fifth, CDP-diacylglycerol--glycerol-3-phosphate 3-phosphatidyltransferase synthesizes phosphatidylglycerophosphate (PGP). Sixth, phosphatidylglycerophosphatase and protein-tyrosine phosphatase dephosphorylates PGP to form phosphatidylglycerol (PG). Last, cardiolipin synthase catalyzes the synthesis of cardiolipin by transferring a phosphatidyl group from a second CDP-diacylglycerol to PG. It requires a divalent metal cation cofactor.

Proteins:
Glycerol-3-phosphate dehydrogenase [NAD(+)], cytoplasmic (Gpd1, P13707); 1-Acyl-sn-glycerol-3-phosphate acyltransferase epsilon (Agpat5, Q9D1E8); Phosphatidate cytidylyltransferase 2 (Cds2, Q99L43); CDP-diacylglycerol--glycerol-3-phosphate 3-phosphatidyltransferase, mitochondrial (Pgs1, Q8BHF7); Phosphatidylglycerophosphatase and protein-tyrosine phosphatase 1 (Ptpmt1, Q66GT5)

Metabolites:
Anteisotridecanoyl-CoA; CDP-DG(a-13:0/i-19:0); CDP-DG(a-17:0/a-13:0); Cytidine monophosphate; Cytidine triphosphate; Dihydroxyacetone phosphate; Glycerol 3-phosphate; Isononadecanoyl-CoA; LysoPA(a-13:0/0:0); NAD; NADH; PA(a-13:0/i-19:0); PG(16:0/16:0); PGP(a-13:0/i-19:0)

Reactions among these elements:
1. Dihydroxyacetone phosphate + NADH => Glycerol 3-phosphate + NAD; catalysed by Glycerol-3-phosphate dehydrogenase [NAD(+)], cytoplasmic (Gpd1)
2. Anteisotridecanoyl-CoA + Glycerol 3-phosphate => Coenzyme A + LysoPA(a-13:0/0:0); catalysed by Glycerol-3-phosphate acyltransferase
3. LysoPA(a-13:0/0:0) + Isononadecanoyl-CoA => PA(a-13:0/i-19:0) + Coenzyme A; catalysed by 1-Acyl-sn-glycerol-3-phosphate acyltransferase epsilon
4. Cytidine triphosphate + PA(a-13:0/i-19:0) => Pyrophosphate + CDP-DG(a-13:0/i-19:0); catalysed by Phosphatidate cytidylyltransferase 2
5. CDP-DG(a-13:0/i-19:0) + Glycerol 3-phosphate => PGP(a-13:0/i-19:0) + Cytidine monophosphate; catalysed by CDP-diacylglycerol--glycerol-3-phosphate 3-phosphatidyltransferase, mitochondrial

References:
PMID 3027100, PMID 3755721, PMID 3015943, PMID 1721057, PMID 16682971, PMID 16141072